Nitrosomonas europaea ATCC 19718 (ModelSEED/ProjectNotebooks): Exchange and demand reactions
Organism: Nitrosomonas europaea ATCC 19718
52 reactions.

Boundary reactions, extracellular space, both ways: Ala-Gln; L-methionine R-oxide; Sulfate; L-alanylglycine; CO2; Spermidine; Gly-Phe; Ala-Leu; gly-asn-L; H2S2O3; gly-glu-L; Hg2+; K+; met-L-ala-L; Phosphate; Nitrite; O2; L-Methionine S-oxide; L-Methionine; Urea; Putrescine; Gly-Leu; Thiamin; Cl-; fe3; Cys-Gly; H2O; gly-pro-L; Gly-Tyr; Zn2+; ala-L-glu-L; Cu2+; L-Glutamate; Mg; Co2+; Cd2+; Ala-His; ala-L-Thr-L; ala-L-asp-L; Pb; Gly-Gln; Na+; Gly-Met; Ca2+; Fe2+; Cbl; Gly-Cys; H+; gly-asp-L; Mn2+; D-Methionine.

Boundary reactions, cytosol, both ways: Biomass.